Cardiolipin Biosynthesis CL(8:0/10:0/i-12:0/15:0) (SMP0670380)

Organism: Rattus norvegicus
Category: Metabolite Pathway / Metabolic
Propagated by homology from SMP0228340

Description
Cardiolipin (CL) is an important component of the inner mitochondrial membrane where it constitutes about 20% of the total lipid composition. It is essential for the optimal function of numerous enzymes that are involved in mitochondrial energy metabolism (Wikipedia). Cardiolipin biosynthesis occurs mainly in the mitochondria, but there also exists an alternative synthesis route for CDP-diacylglycerol that takes place in the endoplasmic reticulum. This second route may supplement this pathway. All membrane-localized enzymes are coloured dark green in the image. First, dihydroxyacetone phosphate (or glycerone phosphate) from glycolysis is used by the cytosolic enzyme glycerol-3-phosphate dehydrogenase [NAD(+)] to synthesize sn-glycerol 3-phosphate. Second, the mitochondrial outer membrane enzyme glycerol-3-phosphate acyltransferase esterifies an acyl-group to the sn-1 position of sn-glycerol 3-phosphate to form 1-acyl-sn-glycerol 3-phosphate (lysophosphatidic acid or LPA). Third, the enzyme 1-acyl-sn-glycerol-3-phosphate acyltransferase converts LPA into phosphatidic acid (PA or 1,2-diacyl-sn-glycerol 3-phosphate) by esterifying an acyl-group to the sn-2 position of the glycerol backbone. PA is then transferred to the inner mitochondrial membrane to continue cardiolipin synthesis. Fourth, magnesium-dependent phosphatidate cytidylyltransferase catalyzes the conversion of PA into CDP-diacylglycerol. Fifth, CDP-diacylglycerol--glycerol-3-phosphate 3-phosphatidyltransferase synthesizes phosphatidylglycerophosphate (PGP). Sixth, phosphatidylglycerophosphatase and protein-tyrosine phosphatase dephosphorylates PGP to form phosphatidylglycerol (PG). Last, cardiolipin synthase catalyzes the synthesis of cardiolipin by transferring a phosphatidyl group from a second CDP-diacylglycerol to PG. It requires a divalent metal cation cofactor.

References
PMID 15057822, PMID 22673903, PMID 15489334, PMID 15632090